EMBL GEMs Tropheryma whipplei str Twist: Membrane Lipid Metabolism
Organism: Tropheryma whipplei str Twist
9 reactions and 2 genes.
The model file names no subsystems; reactions are grouped by the subsystem or pathway that their identifiers have in BiGG, VMH, KEGG or MetaCyc, so a group may be only a fragment of its pathway.

reaction | equation | compartment | EC | gene rule | PMID
ACACT4r: Acetyl-CoA C-acyltransferase (octanoyl-CoA) (r) | Acetyl-CoA + Octanoyl-CoA (n-C8:0CoA) <=> 3-Oxodecanoyl-CoA + CoA | cytosol | 2.3.1.9 | - | -
ACCOAC: Acetyl-CoA carboxylase | Acetyl-CoA + ATP + Bicarbonate => ADP + H+ + Malonyl-CoA + Phosphate | cytosol | 6.4.1.2 | - | -
MCOATA: Malonyl-CoA-ACP transacylase | Acyl carrier protein + Malonyl-CoA <=> CoA + Malonyl-[acyl-carrier protein] | cytosol | 2.3.1.86 | WP_011102456.1 | -
C120SN: Fatty acid biosynthesis (n-C12:0) | Acetoacetyl-ACP + 14 H+ + 4 Malonyl-[acyl-carrier protein] + 10 NADPH => 4 Acyl carrier protein + 4 CO2 + Dodecanoyl-ACP (n-C12:0ACP) + 5 H2O + 10 NADP+ | cytosol | - | - | -
ACOATA: Acetyl-CoA ACP transacylase | Acyl carrier protein + Acetyl-CoA <=> Acetyl-ACP + CoA | cytosol | 2.3.1.86 | WP_011102455.1 | -
KAS14: Beta-ketoacyl-ACP synthase | Acetyl-ACP + H+ + Malonyl-[acyl-carrier protein] => Acyl carrier protein + Acetoacetyl-ACP + CO2 | cytosol | 2.3.1.86 | WP_011102455.1 | -
C160SN: Fatty acid biosynthesis (n-C16:0) | Acetoacetyl-ACP + 20 H+ + 6 Malonyl-[acyl-carrier protein] + 14 NADPH => 6 Acyl carrier protein + 6 CO2 + 7 H2O + 14 NADP+ + Palmitoyl-ACP (n-C16:0ACP) | cytosol | - | - | -
KAS15: Beta-ketoacyl-ACP synthase (2) | Acetyl-CoA + H+ + Malonyl-[acyl-carrier protein] => Acetoacetyl-ACP + CO2 + CoA | cytosol | 2.3.1.180 | WP_011102455.1 | -
MACPD: Malonyl-ACP decarboxylase | H+ + Malonyl-[acyl-carrier protein] => Acetyl-ACP + CO2 | cytosol | 4.1.1.87 | WP_011102455.1 | -

Genes: WP_011102455.1, WP_011102456.1